A KEGG organism pathway
Organism: Staphylococcus aureus subsp. aureus ST228/18583 (MRSA) (Prokaryotes > Bacteria > Bacilli > Staphylococcus)
Projected from a reference pathway through KEGG orthologs, so not all of it need apply to this organism.

Reactions:
* 3-[(3aS,4S,5R,7aS)-5-Hydroxy-7a-methyl-1-oxooctahydro-1H-inden-4-yl]-3-oxopropanoyl-CoA => Acetyl-CoA + (3aS,4S,5R,7aS)-5-Hydroxy-7a-methyl-1-oxooctahydro-1H-indene-4-carboxyl-CoA. 3-[(3aS,4S,5R,7aS)-5-Hydroxy-7a-methyl-1-oxooctahydro-1H-inden-4-yl]-3-oxopropanoyl-CoA + CoA <=> (3aS,4S,5R,7aS)-5-Hydroxy-7a-methyl-1-oxooctahydro-1H-indene-4-carboxyl-CoA + Acetyl-CoA (R13479, EC 2.3.1.16). Catalysed by acetyl-CoA acyltransferase: SAI8T7_1001760.
* 9-Carboxy-6-methyl-3,7-dioxononanoyl-CoA => Acetyl-CoA + 7-Carboxy-4-methyl-5-oxoheptanoyl-CoA. 9-Carboxy-6-methyl-3,7-dioxononanoyl-CoA + CoA <=> 7-Carboxy-4-methyl-5-oxoheptanoyl-CoA + Acetyl-CoA (R13483, EC 2.3.1.16). Catalysed by acetyl-CoA acyltransferase: SAI8T7_1001760.
* 3,24-Dioxocholest-4-en-26-oyl-CoA => Propanoyl-CoA + 3-Oxochol-4-en-24-oyl-CoA. 3,24-Dioxocholest-4-en-26-oyl-CoA + CoA <=> 3-Oxochol-4-en-24-oyl-CoA + Propanoyl-CoA (R13467, EC 2.3.1.16). Catalysed by acetyl-CoA acyltransferase: SAI8T7_1001760.
* 3,22-Dioxochol-4-en-24-oyl-CoA => Acetyl-CoA + 3-Oxopregnene-20-carboxyl-CoA. 3,22-Dioxochol-4-en-24-oyl-CoA + CoA <=> 3-Oxopregnene-20-carboxyl-CoA + Acetyl-CoA (R13471, EC 2.3.1.16). Catalysed by acetyl-CoA acyltransferase: SAI8T7_1001760.

The pathway described above: Steroid degradation - Staphylococcus aureus subsp. aureus ST228/18583 (MRSA)
KEGG pathway sauy00984
Class: Metabolism > Xenobiotics biodegradation and metabolism
